One subsystem of filtered-Reactions.tbl (DriesClose/Validation-PaRMMoSaHN), a genome-scale metabolic model of an organism or community that the file does not name: 6 reactions and 2 genes.

1. 3alpha-Hydroxy-5beta-cholanate:NAD+ oxidoreductase, EC 1.1.1.52
   NAD + Lithocholate <=> H+ + NADH + 3-Oxo-5beta-cholanate  (cytosol)
   Genes: MAHDIM_05655
   KEGG R04139; MetaNetX MNXR108682

2. 3,7,12-trioxo-5beta-cholanate dehydrogenase, EC 1.1.1.52
   NAD + Cholate <=> H+ + NADH + (5beta,7alpha,12alpha)-7,12-dihydroxy-3-oxocholan-24-oate  (cytosol)
   Genes: MAHDIM_05655

3. rxn43871_c0, EC 1.3.1.114
   H+ + NADH + 12-alpha-hydroxy-3 oxochol-4-enoate => NAD + (5beta,12alpha)-12-hydroxy-3-oxocholan-24-oate  (cytosol)
   Genes: MAHDIM_01915

4. 3alpha-hydroxycholanate dehydrogenase (NAD+) utilizing DCA
   NAD + Deoxycholate <=> H+ + NADH + (5beta,12alpha)-12-hydroxy-3-oxocholan-24-oate  (cytosol)
   Genes: MAHDIM_05655

5. 3-alpha hydroxysteroid dehydrogenase, NAD+ dependent, EC 1.1.1.52
   NAD [cytosol] + Cholate [extracellular space] <=> H+ [cytosol] + NADH [cytosol] + (5beta,7alpha,12alpha)-7,12-dihydroxy-3-oxocholan-24-oate [extracellular space]
   Genes: MAHDIM_05655

6. 3-dehydro-bile acid Δ4,6-reductase, EC 1.3.1.114
   H+ + NADH + 3-oxochol-4-en-24-oate-c0 => NAD + 3-Oxo-5beta-cholanate  (cytosol)
   Genes: MAHDIM_01915

Subsystem: bile acid 7beta-dehydroxylation